SRR9220161.asm1 (Gibbons-Lab/2021_microbiome_course_data): Pyrimidine metabolism
Organism: an organism or community that the file does not name
8 reactions and 7 genes.
The model file names no subsystems; reactions are grouped by the subsystem or pathway that their identifiers have in BiGG, VMH, KEGG or MetaCyc, so a group may be only a fragment of its pathway.

- CTP + H2O + H+ → Ammonium + UTP in the cytosol. DCTP deaminase (EC 3.5.4.13), encoded by k141_173_26. Rhea 30335, 30336; KEGG R00568; MetaNetX MNXR97202.
- H2O + UTP → H+ + Phosphate + UDP in the cytosol. Nucleoside-triphosphatase (UTP) (EC 3.1.3.2, 3.6.1.15, 3.6.1.39, 3.6.1.5), encoded by k141_250_1. KEGG R00159; MetaNetX MNXR101933.
- Reduced FMN + UTP → DUTP + FMN C17H19N4O9P + H2O in the cytosol. RNTR4_2, encoded by k141_193_13.
- Cytosine + Alpha-D-Ribose 1-phosphate ⇌ Cytidine + Phosphate in the cytosol. Pyrimidine-nucleoside phosphorylase (cytosine) (EC 2.4.2.2), encoded by k141_127_30. KEGG R02296; MetaNetX MNXR103376.
- Cytidine + ITP → CMP + H+ + IDP in the cytosol. ITP:cytidine 5'-phosphotransferase (EC 2.7.1.48), encoded by k141_173_25. KEGG R00962; MetaNetX MNXR100885.
- H+ + IDP + Phosphoenolpyruvate → ITP + Pyruvate in the cytosol. Pyruvate kinase(5) (EC 2.7.1.40), encoded by k141_207_71 or k141_209_20. KEGG R00724; MetaNetX MNXR103374.
- ITP + Uridine → H+ + IDP + UMP in the cytosol. Uridine kinase (ITP:Uridine) (EC 2.7.1.48), encoded by k141_173_25. KEGG R00970; MetaNetX MNXR105164.
- CTP + Reduced FMN → DCTP + FMN C17H19N4O9P + H2O in the cytosol. RNTR3_2, encoded by k141_193_13.

Genes: k141_173_26, k141_173_25, k141_250_1, k141_207_71, k141_209_20, k141_127_30, k141_193_13